Model Exported from COBRA Toolbox (emilpaulitz/PCM): MetaCyc:L-histidine biosynthesis
Organism: an organism or community that the file does not name
8 reactions and 6 genes.

1. 1-(5-phospho-D-ribosyl)-ATP:diphosphate phospho-alpha-D-ribosyl-transferase (R01071), EC 2.4.2.17
   Diphosphate, Pyrophosphate + 1-(5-Phospho-D-ribosyl)-ATP <-> Adenosine 5-triphosphate + 6 H+, proton + 5-Phosphoribosyl 1-pyrophosphate  (chloroplast)
   Genes: ATSah_0_1G18630
   Rhea 18473, 18474; KEGG R01071; MetaNetX MNXR153057

2. 5-Amino-2-oxopentanoate:2-oxoglutarate aminotransferase (R03243), EC 2.6.1.9
   alpha-Ketoglutarate, 2-Oxoglutarate + H+, proton + L-Histidinol phosphate <-> Glutamate + 3-(Imidazol-4-yl)-2-oxopropyl phosphate  (chloroplast)
   Genes: ATSah_0_1G64040 or ATSah_0_5G18640
   Rhea 23744, 23745; KEGG R03243; MetaNetX MNXR95852

3. L-histidinol-phosphate phosphohydrolase (R03013), EC 3.1.3.15
   H2O, water + L-Histidinol phosphate -> Orthophosphate + 2 H+, proton + L-histidinol  (chloroplast)
   Rhea 14465, 14466; KEGG R03013; MetaNetX MNXR100642

4. D-erythro-1-(Imidazol-4-yl)glycerol 3-phosphate hydro-lyase (R03457), EC 4.2.1.19
   D-erythro-1-(Imidazol-4-yl)glycerol 3-phosphate -> H2O, water + 3-(Imidazol-4-yl)-2-oxopropyl phosphate  (chloroplast)
   Genes: ATSah_0_3G31600 or ATSah_0_4G22860
   Rhea 11040, 11041; KEGG R03457; MetaNetX MNXR100813

5. Phosphoribosyl-ATP pyrophosphohydrolase (R04035), EC 3.6.1.31
   H2O, water + 1-(5-Phospho-D-ribosyl)-ATP -> Diphosphate, Pyrophosphate + 3 H+, proton + Phosphoribosyl-AMP  (chloroplast)
   Rhea 22828, 22829; KEGG R04035; MetaNetX MNXR146121

6. 1-(5-phospho-D-ribosyl)-AMP 1,6-hydrolase (R04037), EC 3.5.4.19
   H2O, water + Phosphoribosyl-AMP -> 5-(5-Phospho-D-ribosylaminoformimino)-1-(5-phosphoribosyl)-imidazole-4-carboxamide  (chloroplast)
   Rhea 20049, 20050; KEGG R04037; MetaNetX MNXR146119

7. N-(5'-phospho-D-ribosylformimino)-5-amino-1- (5''-phospho-D-ribosyl)-4-imidazolecarboxamide ketol-isomerase; (R04640), EC 5.3.1.16
   5-(5-Phospho-D-ribosylaminoformimino)-1-(5-phosphoribosyl)-imidazole-4-carboxamide -> N-(5'-Phospho-D-1'-ribulosylformimino)-5-amino-1-(5''-phospho-D-ribosyl)-4-imidazolecarboxamide  (chloroplast)
   Rhea 15469, 15470; KEGG R04640; MetaNetX MNXR103169

8. 5-[(5-phospho-1-deoxy-D-ribulos-1-ylamino)methylideneamino]-1-(5-phospho-beta-D-ribosyl)imidazole-4-carboxamide D-erythro-1-(imidazol-4-yl)glycerol 3-phosphate-lyase (L-glutamine-hydrolysing; 5-amino-1-(5-phospho-beta-D-ribosyl)imidazole-4-carboxamide-forming) (R04558), EC 4.3.2.10
   Glutamine + N-(5'-Phospho-D-1'-ribulosylformimino)-5-amino-1-(5''-phospho-D-ribosyl)-4-imidazolecarboxamide -> Glutamate + 3 H+, proton + D-erythro-1-(Imidazol-4-yl)glycerol 3-phosphate + 5-amino-1-(5-phospho-D-ribosyl)imidazole-4-carboxamide  (chloroplast)
   Genes: ATSah_0_4G35190
   Rhea 24793, 24794; KEGG R04558; MetaNetX MNXR188249